Cholesterol metabolism in Lactococcus lactis subsp lactis KF147
Subsystem of AGORA2 Lactococcus lactis subsp lactis KF147, a genome-scale metabolic model of Lactococcus lactis subsp lactis KF147, version 2.01. It holds 5 reactions and 5 genes.
Reactions are grouped by the subsystem they have in other AGORA2 strains.

1. Dimethylallyltranstransferase (DMATT), EC 2.5.1.1
   Dimethylallyl diphosphate + Isopentenyl diphosphate → Geranyl diphosphate + Diphosphate  (cytoplasm)
   Genes: LLKF_RS04485 and unknown genes

2. Geranyltranstransferase (GRTT), EC 2.5.1.10
   Geranyl diphosphate + Isopentenyl diphosphate → Farnesyl diphosphate + Diphosphate  (cytoplasm)
   Genes: unknown genes and LLKF_RS04485 and unknown gene

3. Farnesyltranstransferase (FRTT), EC 2.5.1.29
   Farnesyl diphosphate + Isopentenyl diphosphate → 2-trans,6-trans,10-trans-geranylgeranyl diphosphate(3-) + Diphosphate  (cytoplasm)
   Genes: LLKF_RS07215 or LLKF_RS00920 or LLKF_RS07210

4. Farnesyltranstransferase (Trans, Trans, Cis-Geranylgeranyl Diphosphate-Generating) (FT), EC 2.5.1.-
   Farnesyl diphosphate + Isopentenyl diphosphate → Diphosphate + trans,trans,cis-Geranylgeranyl diphosphate  (cytoplasm)
   Genes: LLKF_RS11925

5. (R)-Mevalonate:NADP+ Oxidoreductase (Coa Acylating) (r0488), EC 1.1.1.34
   CoA + (R)-mevalonate + 2 NADP+ ⇌ 2 H+ + Hydroxymethylglutaryl-CoA + 2 NADPH  (cytoplasm)

Genes: LLKF_RS04485, LLKF_RS07215, LLKF_RS00920, LLKF_RS07210, LLKF_RS11925